One subsystem of AGORA2 Rothia mucilaginosa DY 18, a genome-scale metabolic model of Rothia mucilaginosa DY 18, version 2.01: 3 reactions and 2 genes.

1. Dimethylallyltranstransferase, EC 2.5.1.1
   Dimethylallyl diphosphate + Isopentenyl diphosphate => Geranyl diphosphate + Diphosphate  (cytosol)
   Genes: unknown gene and (g.2950.peg.230 or g.2950.peg.59) and (g.2950.peg.59 or g.2950.peg.230) and (g.2950.peg.230 or g.2950.peg.59)
   Rhea 22411; KEGG R01658; MetaNetX MNXR97512

2. Geranyltranstransferase, EC 2.5.1.10
   Geranyl diphosphate + Isopentenyl diphosphate => Farnesyl diphosphate + Diphosphate  (cytosol)
   Genes: ((g.2950.peg.59 or g.2950.peg.230) and unknown gene and (g.2950.peg.59 or g.2950.peg.230) and (g.2950.peg.230 or g.2950.peg.59)) or (g.2950.peg.59 or g.2950.peg.230)
   Rhea 19364; KEGG R02003; MetaNetX MNXR99634

3. Farnesyltranstransferase, EC 2.5.1.29
   Farnesyl diphosphate + Isopentenyl diphosphate => 2-trans,6-trans,10-trans-geranylgeranyl diphosphate(3-) + Diphosphate  (cytosol)
   Genes: g.2950.peg.59 or g.2950.peg.230
   MetaNetX MNXR55435

Subsystem: Cholesterol metabolism